One subsystem of GCA_900200035.1 (dienerlab/2026_strain_course), a genome-scale metabolic model of an organism or community that the file does not name: 8 reactions and 13 genes.

- 5 H+ [cytosol] + O2 [cytosol] + 2 Ubiquinol-8 [cytosol] -> 2 H2O [cytosol] + 5 H+ [extracellular space] + 2 Ubiquinone-8 [cytosol]. ubiquinol oxidase (H+-transporting) (EC 7.1.1.3), encoded by (FZTC01000015_1_222 or FZTC01000015_1_682 or FZTC01000018_1_25 or FZTC01000019_1_158 or FZTC01000019_1_658 or FZTC01000020_1_258) and FZTC01000015_1_683.
- Fumarate + Menaquinol 8 -> Succinate + Menaquinone 8 in the cytosol. fumarate reductase (EC 1.3.5.1), encoded by FZTC01000010_1_12 and FZTC01000010_1_13 and (FZTC01000010_1_14 or FZTC01000010_1_15 or FZTC01000015_1_664 or FZTC01000022_1_425).
- Succinate + Ubiquinone-8 -> Fumarate + Ubiquinol-8 in the cytosol. fumarate reductase complex (i.e. FRD, involved in anaerobic respiration, repressed in aerobic respiration) (EC 1.3.5.1), encoded by FZTC01000010_1_12 and FZTC01000010_1_13 and (FZTC01000010_1_14 or FZTC01000010_1_15 or FZTC01000015_1_664 or FZTC01000022_1_425).
- Fumarate + 2-Demethylmenaquinol 8 -> Succinate + 2-Demethylmenaquinone 8 in the cytosol. fumarate reductase (EC 1.3.5.1), encoded by FZTC01000010_1_12 and FZTC01000010_1_13 and (FZTC01000010_1_14 or FZTC01000010_1_15 or FZTC01000015_1_664 or FZTC01000022_1_425).
- Succinate + Ubiquinone-6 -> Fumarate + Ubiquinol-6 in the cytosol. Succinic dehydrogenase (EC 1.3.5.1), encoded by FZTC01000010_1_12 and FZTC01000010_1_13 and (FZTC01000010_1_14 or FZTC01000010_1_15 or FZTC01000015_1_664 or FZTC01000022_1_425).
- Fumarate + Menaquinol6 -> Succinate + Menaquinone6 in the cytosol. fumarate reductase (EC 1.3.5.1), encoded by FZTC01000010_1_12 and FZTC01000010_1_13 and (FZTC01000010_1_14 or FZTC01000010_1_15 or FZTC01000015_1_664 or FZTC01000022_1_425).
- Fumarate [cytosol] + mql7 [extracellular space] <-> Succinate [cytosol] + Menaquinone 7 [extracellular space]. succinate dehydrogenase (menaquinol 7:0 proton) (EC 1.3.5.1), encoded by FZTC01000010_1_12 and FZTC01000010_1_13 and (FZTC01000010_1_14 or FZTC01000010_1_15 or FZTC01000015_1_664 or FZTC01000022_1_425).
- Fumarate [cytosol] + methymenaquinol 7 [extracellular space] -> Succinate [cytosol] + methylmenaquinone 7 [extracellular space]. succinate dehydrogenase (methylmenaquinol 7: 0proton) (EC 1.3.5.1), encoded by FZTC01000010_1_12 and FZTC01000010_1_13 and (FZTC01000010_1_14 or FZTC01000010_1_15 or FZTC01000015_1_664 or FZTC01000022_1_425).

Genes: FZTC01000010_1_12, FZTC01000010_1_13, FZTC01000010_1_14, FZTC01000010_1_15, FZTC01000015_1_664, FZTC01000022_1_425, FZTC01000015_1_222, FZTC01000015_1_682, FZTC01000018_1_25, FZTC01000019_1_158, FZTC01000019_1_658, FZTC01000020_1_258, FZTC01000015_1_683

Subsystem: succinate to cytochrome bo oxidase electron transfer